One subsystem of Andres (Talon-Jost/SynCom), a genome-scale metabolic model of an organism or community that the file does not name: 38 reactions and 4 genes.

- CoA + 3-Oxoadipyl-CoA → Acetyl-CoA + Succinyl-CoA in the cytosol. Succinyl-CoA:acetyl-CoA C-acyltransferase (EC 2.3.1.16), encoded by gnl_DSMZ_unitig_0_quiver_consensus_3199167_3200423.
- Acetyl-CoA + Propionyl-CoA ⇌ CoA + 2-Methylacetoacetyl-CoA in the cytosol. acetyl-CoA:propanoyl-CoA 2-C-acetyltransferase (EC 2.3.1.16), encoded by gnl_DSMZ_unitig_0_quiver_consensus_3199167_3200423.
- Acetyl-CoA + Butyryl-CoA ⇌ CoA + 3-Oxohexanoyl-CoA in the cytosol. butanoyl-CoA:acetyl-CoA C-butanoyltransferase (EC 2.3.1.16), encoded by gnl_DSMZ_unitig_0_quiver_consensus_3199167_3200423.
- NAD + (S)-Hydroxyhexanoyl-CoA ⇌ H+ + NADH + 3-Oxohexanoyl-CoA in the cytosol. (S)-Hydroxyhexanoyl-CoA:NAD+ oxidoreductase (EC 1.1.1.35), encoded by gnl_DSMZ_unitig_0_quiver_consensus_2001733_2003865 or gnl_DSMZ_unitig_0_quiver_consensus_2122759_2124903.
- Acetyl-CoA + Octanoyl-CoA ⇌ CoA + 3-Oxodecanoyl-CoA in the cytosol. Octanoyl-CoA:acetyl-CoA C-acyltransferase (EC 2.3.1.16), encoded by gnl_DSMZ_unitig_0_quiver_consensus_3199167_3200423.
- NAD + (S)-Hydroxydecanoyl-CoA ⇌ H+ + NADH + 3-Oxodecanoyl-CoA in the cytosol. (S)-Hydroxydecanoyl-CoA:NAD+ oxidoreductase (EC 1.1.1.35), encoded by gnl_DSMZ_unitig_0_quiver_consensus_2001733_2003865 or gnl_DSMZ_unitig_0_quiver_consensus_2122759_2124903.
- Acetyl-CoA + Myristoyl-CoA ⇌ CoA + 3-Oxopalmitoyl-CoA in the cytosol. myristoyl-CoA:acetylCoA C-myristoyltransferase (EC 2.3.1.16), encoded by gnl_DSMZ_unitig_0_quiver_consensus_3199167_3200423.
- NAD + (S)-3-Hydroxyhexadecanoyl-CoA ⇌ H+ + NADH + 3-Oxopalmitoyl-CoA in the cytosol. (S)-3-Hydroxyhexadecanoyl-CoA:NAD+ oxidoreductase (EC 1.1.1.35), encoded by gnl_DSMZ_unitig_0_quiver_consensus_2001733_2003865 or gnl_DSMZ_unitig_0_quiver_consensus_2122759_2124903.
- Acetyl-CoA + Decanoyl-CoA ⇌ CoA + 3-Oxododecanoyl-CoA in the cytosol. Decanoyl-CoA:acetyl-CoA C-acyltransferase (EC 2.3.1.16), encoded by gnl_DSMZ_unitig_0_quiver_consensus_3199167_3200423.
- NAD + (S)-3-Hydroxydodecanoyl-CoA ⇌ H+ + NADH + 3-Oxododecanoyl-CoA in the cytosol. (S)-3-Hydroxydodecanoyl-CoA:NAD+ oxidoreductase (EC 1.1.1.35), encoded by gnl_DSMZ_unitig_0_quiver_consensus_2001733_2003865 or gnl_DSMZ_unitig_0_quiver_consensus_2122759_2124903.
- Acetyl-CoA + Hexanoyl-CoA ⇌ CoA + 3-Oxooctanoyl-CoA in the cytosol. Hexanoyl-CoA:acetyl-CoA C-acyltransferase (EC 2.3.1.16), encoded by gnl_DSMZ_unitig_0_quiver_consensus_3199167_3200423.
- NAD + (S)-Hydroxyoctanoyl-CoA ⇌ H+ + NADH + 3-Oxooctanoyl-CoA in the cytosol. (S)-Hydroxyoctanoyl-CoA:NAD+ oxidoreductase (EC 1.1.1.35), encoded by gnl_DSMZ_unitig_0_quiver_consensus_2001733_2003865 or gnl_DSMZ_unitig_0_quiver_consensus_2122759_2124903.
- CoA + Benzoyl acetyl-CoA ⇌ H+ + Acetyl-CoA + Benzoyl-CoA in the cytosol. rxn03796 (EC 2.3.1.16), encoded by gnl_DSMZ_unitig_0_quiver_consensus_3199167_3200423.
- Acetyl-CoA + Acyl-CoA ⇌ CoA + 3-Oxoacyl-CoA in the cytosol. Acyl-CoA:acetyl-CoA C-acyltransferase (EC 2.3.1.16), encoded by gnl_DSMZ_unitig_0_quiver_consensus_3199167_3200423.
- NAD + (S)-3-Hydroxyacyl-CoA ⇌ H+ + NADH + 3-Oxoacyl-CoA in the cytosol. (3S)-3-Hydroxyacyl-CoA:NAD+ oxidoreductase (EC 1.1.1.35), encoded by gnl_DSMZ_unitig_0_quiver_consensus_2001733_2003865 or gnl_DSMZ_unitig_0_quiver_consensus_2122759_2124903.
- Acetyl-CoA + Lauroyl-CoA ⇌ CoA + 3-Oxotetradecanoyl-CoA in the cytosol. Lauroyl-CoA:acetyl-CoA C-acyltransferase (EC 2.3.1.16), encoded by gnl_DSMZ_unitig_0_quiver_consensus_3199167_3200423.
- H+ + NADH + 3-Oxotetradecanoyl-CoA → NAD + (S)-3-Hydroxytetradecanoyl-CoA in the cytosol. (S)-3-Hydroxytetradecanoyl-CoA:NAD+ oxidoreductase (EC 1.1.1.35), encoded by gnl_DSMZ_unitig_0_quiver_consensus_2001733_2003865 or gnl_DSMZ_unitig_0_quiver_consensus_2122759_2124903.
- Acetyl-CoA + OPC6-CoA ⇌ CoA + 3-Oxo-OPC8-CoA in the cytosol. rxn07681 (EC 2.3.1.16), encoded by gnl_DSMZ_unitig_0_quiver_consensus_3199167_3200423.
- NAD + 3-Hydroxy-OPC8-CoA ⇌ H+ + NADH + 3-Oxo-OPC8-CoA in the cytosol. rxn07680 (EC 1.1.1.35), encoded by gnl_DSMZ_unitig_0_quiver_consensus_2001733_2003865 or gnl_DSMZ_unitig_0_quiver_consensus_2122759_2124903.
- Acetyl-CoA + OPC4-CoA ⇌ CoA + 3-Oxo-OPC6-CoA in the cytosol. rxn07685 (EC 2.3.1.16), encoded by gnl_DSMZ_unitig_0_quiver_consensus_3199167_3200423.
- NAD + 3-Hydroxy-OPC6-CoA ⇌ H+ + NADH + 3-Oxo-OPC6-CoA in the cytosol. rxn07684 (EC 1.1.1.35), encoded by gnl_DSMZ_unitig_0_quiver_consensus_2001733_2003865 or gnl_DSMZ_unitig_0_quiver_consensus_2122759_2124903.
- Acetyl-CoA + (+)-7-Isojasmonic acid CoA ⇌ CoA + 3-Oxo-OPC4-CoA in the cytosol. rxn07689 (EC 2.3.1.16), encoded by gnl_DSMZ_unitig_0_quiver_consensus_3199167_3200423.
- NAD + 3-Hydroxy-OPC4-CoA ⇌ H+ + NADH + 3-Oxo-OPC4-CoA in the cytosol. rxn07688 (EC 1.1.1.35), encoded by gnl_DSMZ_unitig_0_quiver_consensus_2001733_2003865 or gnl_DSMZ_unitig_0_quiver_consensus_2122759_2124903.
- Acetyl-CoA + (4Z,7Z,10Z,13Z,16Z,19Z)-Docosahexaenoyl-CoA ⇌ CoA + (6Z,9Z,12Z,15Z,18Z,21Z)-3-Oxotetracosahexa-6,9,12,15,18,21-enoyl-CoA in the cytosol. rxn07727 (EC 2.3.1.16), encoded by gnl_DSMZ_unitig_0_quiver_consensus_3199167_3200423.
- Acetyl-CoA + (4Z,7Z,10Z,13Z,16Z)-Docosapentaenoyl-CoA ⇌ CoA + (6Z,9Z,12Z,15Z,18Z)-3-Oxotetracosapenta-6,9,12,15,18-enoyl-CoA in the cytosol. rxn07743 (EC 2.3.1.16), encoded by gnl_DSMZ_unitig_0_quiver_consensus_3199167_3200423.
- CoA + 7-Methyl-3-oxo-6-octenoyl-CoA ⇌ Acetyl-CoA + 5-Methylhex-4-enoyl-CoA in the cytosol. 7-methyl-3-oxo-6-octenoyl-CoA:acetyl-CoA C-acyltransferase (EC 2.3.1.16), encoded by gnl_DSMZ_unitig_0_quiver_consensus_3199167_3200423.
- CoA + 5-Methyl-3-oxo-4-hexenoyl-CoA ⇌ H+ + Acetyl-CoA + Dimethylacryloyl-CoA in the cytosol. 3-methylcrotonyl-CoA:acetyl-CoA C-acyltransferase (EC 2.3.1.16), encoded by gnl_DSMZ_unitig_0_quiver_consensus_3199167_3200423.
- NAD + (S)-3-Hydroxybutyryl-CoA ⇌ H+ + NADH + Acetoacetyl-CoA in the cytosol. (S)-3-Hydroxybutanoyl-CoA:NAD+ oxidoreductase (EC 1.1.1.35), encoded by gnl_DSMZ_unitig_0_quiver_consensus_2001733_2003865 or gnl_DSMZ_unitig_0_quiver_consensus_2122759_2124903.
- NAD + 3alpha,7alpha,24-Trihydroxy-5beta-cholestanoyl-CoA ⇌ H+ + NADH + 3alpha,7alpha-Dihydroxy-5beta-24-oxocholestanoyl-CoA in the cytosol. 3alpha,7alpha,24-trihydroxy-5beta-cholestanoyl-CoA:NAD+ oxidoreductase (EC 1.1.1.35), encoded by gnl_DSMZ_unitig_0_quiver_consensus_2001733_2003865 or gnl_DSMZ_unitig_0_quiver_consensus_2122759_2124903.
- CoA + 3alpha,7alpha-Dihydroxy-5beta-24-oxocholestanoyl-CoA → Propionyl-CoA + Chenodeoxyglycocholoyl-CoA in the cytosol. acetyl-CoA C-acyltransferase, putative / 3-ketoacyl-CoA thiolase, putative (EC 2.3.1.16), encoded by gnl_DSMZ_unitig_0_quiver_consensus_3199167_3200423.
- NAD + 3alpha,7alpha,12alpha,24-Tetrahydroxy-5beta-cholestanoyl-CoA ⇌ H+ + NADH + 3alpha,7alpha,12alpha-Trihydroxy-5beta-24-oxocholestanoyl-CoA in the cytosol. 3alpha,7alpha,12alpha,24-tetrahydroxy-5beta-cholestanoyl-CoA:NAD+ oxidoreductase (EC 1.1.1.35), encoded by gnl_DSMZ_unitig_0_quiver_consensus_2001733_2003865 or gnl_DSMZ_unitig_0_quiver_consensus_2122759_2124903.
- NAD + (24R,25R)-3alpha,7alpha,12alpha,24-Tetrahydroxy-5beta-cholestan-26- oyl-CoA ⇌ H+ + NADH + 3alpha,7alpha,12alpha-Trihydroxy-5beta-24-oxocholestanoyl-CoA in the cytosol. 3alpha,7alpha,12alpha,24-tetrahydroxy-5beta-cholestanoyl-CoA:NAD+ oxidoreductase (EC 1.1.1.35), encoded by gnl_DSMZ_unitig_0_quiver_consensus_2001733_2003865 or gnl_DSMZ_unitig_0_quiver_consensus_2122759_2124903.
- NAD + (Hydroxymethylphenyl)succinyl-CoA ⇌ H+ + NADH + Benzoylsuccinyl-CoA in the cytosol. (3S)-3-Hydroxyacyl-CoA:NAD+ oxidoreductase (EC 1.1.1.35), encoded by gnl_DSMZ_unitig_0_quiver_consensus_2001733_2003865 or gnl_DSMZ_unitig_0_quiver_consensus_2122759_2124903.
- H+ + NADH + 3-Oxoadipyl-CoA → NAD + (3S)-3-Hydroxyadipyl-CoA in the cytosol. (S)-3-hydroxyacyl-CoA:NAD+ oxidoreductase (EC 1.1.1.35), encoded by gnl_DSMZ_unitig_0_quiver_consensus_2001733_2003865 or gnl_DSMZ_unitig_0_quiver_consensus_2122759_2124903.
- NAD + 3-Hydroxy-5-methylhex-4-enoyl-CoA ⇌ H+ + NADH + 5-Methyl-3-oxo-4-hexenoyl-CoA in the cytosol. 3-hydroxy-5-methylhex-4-enoyl-CoA:NAD+ oxidoreductase (EC 1.1.1.35), encoded by gnl_DSMZ_unitig_0_quiver_consensus_2001733_2003865 or gnl_DSMZ_unitig_0_quiver_consensus_2122759_2124903.
- NAD + (S)-3-Hydroxyoctadecanoyl-CoA → H+ + NADH + 3-Oxostearoyl-CoA in the cytosol. 3-hydroxyacyl-CoA dehydrogenase (3-oxooctadecanoyl-CoA) (EC 1.1.1.35), encoded by gnl_DSMZ_unitig_0_quiver_consensus_2001733_2003865 or gnl_DSMZ_unitig_0_quiver_consensus_2122759_2124903.
- CoA + 3-Oxostearoyl-CoA → H+ + Acetyl-CoA + Palmitoyl-CoA in the cytosol. 3-ketoacyl-CoA thiolase (EC 2.3.1.16), encoded by gnl_DSMZ_unitig_0_quiver_consensus_3199167_3200423.
- NAD + (2R)-3-hydroxy-2-methylpropanoate ⇌ H+ + NADH + (2S)-2-methyl-3-oxopropanoate in the cytosol. 3-Hydroxy-2-methylpropanoate:NAD+ oxidoreductase (EC 1.1.1.35), encoded by gnl_DSMZ_unitig_0_quiver_consensus_2001733_2003865 or gnl_DSMZ_unitig_0_quiver_consensus_2122759_2124903 or gnl_DSMZ_unitig_0_quiver_consensus_841034_841906.

Genes: gnl_DSMZ_unitig_0_quiver_consensus_3199167_3200423, gnl_DSMZ_unitig_0_quiver_consensus_2001733_2003865, gnl_DSMZ_unitig_0_quiver_consensus_2122759_2124903, gnl_DSMZ_unitig_0_quiver_consensus_841034_841906

Subsystem: androstenedione degradation